guanine and guanosine salvage in an organism or community that the file does not name
Subsystem of L_lactis_3A (DriesClose/Validation-PaRMMoSaHN), a genome-scale metabolic model of an organism or community that the file does not name. It holds 18 reactions and 6 genes.

- Phosphate + Adenosine ⇌ Adenine + Ribose 1-phosphate in the cytosol. Adenosine:phosphate alpha-D-ribosyltransferase (EC 2.4.2.1), encoded by EABAIN_05330. KEGG R01561; MetaNetX MNXR103343.
- PRPP + Adenine → PPi + H+ + AMP in the cytosol. AMP:diphosphate phospho-D-ribosyltransferase (EC 2.4.2.7), encoded by EABAIN_00100 or EABAIN_03250 or EABAIN_07840. KEGG R00190; MetaNetX MNXR95482.
- Phosphate + Deoxyadenosine ⇌ Adenine + deoxyribose-1-phosphate in the cytosol. Deoxyadenosine:orthophosphate ribosyltransferase (EC 2.4.2.1), encoded by EABAIN_05330. KEGG R02557; MetaNetX MNXR103344.
- Phosphate + Deoxyguanosine ⇌ Guanine + deoxyribose-1-phosphate in the cytosol. Deoxyguanosine:orthophosphate ribosyltransferase (EC 2.4.2.2, 2.4.2.4), encoded by EABAIN_05330 or EABAIN_07435. KEGG R01969; MetaNetX MNXR103346.
- PRPP + Guanine → PPi + H+ + GMP in the cytosol. GMP:diphosphate 5-phospho-alpha-D-ribosyltransferase (EC 2.4.2.7), encoded by EABAIN_00100 or EABAIN_03250 or EABAIN_06105 or EABAIN_07840. KEGG R01229; MetaNetX MNXR100409.
- Phosphate + Guanosine ⇌ Ribose 1-phosphate + Guanine in the cytosol. guanosine:phosphate alpha-D-ribosyltransferase (EC 2.4.2.1), encoded by EABAIN_05330. KEGG R02147; MetaNetX MNXR103345.
- Phosphate + Inosine ⇌ Ribose 1-phosphate + HYXN in the cytosol. inosine:phosphate alpha-D-ribosyltransferase (EC 2.4.2.1), encoded by EABAIN_05330. KEGG R01863; MetaNetX MNXR103347.
- PRPP + HYXN → PPi + H+ + IMP in the cytosol. IMP:diphosphate phospho-D-ribosyltransferase (EC 2.4.2.8), encoded by EABAIN_00100 or EABAIN_07840. KEGG R01132; MetaNetX MNXR100752.
- Phosphate + Deoxyinosine ⇌ HYXN + deoxyribose-1-phosphate in the cytosol. Deoxyinosine:orthophosphate ribosyltransferase (EC 2.4.2.2, 2.4.2.4), encoded by EABAIN_05330 or EABAIN_07435. KEGG R02748; MetaNetX MNXR103348.
- Phosphate + Deoxyuridine ⇌ Uracil + deoxyribose-1-phosphate in the cytosol. deoxyuridine:orthophosphate 2-deoxy-D-ribosyltransferase (EC 2.4.2.2, 2.4.2.4), encoded by EABAIN_05330 or EABAIN_07435. KEGG R02484; MetaNetX MNXR97818.
- Phosphate + Nebularine ⇌ Ribose 1-phosphate + Purine in the cytosol. purine-nucleoside:phosphate ribosyltransferase (EC 2.4.2.1), encoded by EABAIN_05330. KEGG R08368; MetaNetX MNXR103350.
- Phosphate + N-Ribosylnicotinamide → H+ + Ribose 1-phosphate + Nicotinamide in the cytosol. N-Ribosylnicotinamide:orthophosphate ribosyltransferase (EC 2.4.2.1), encoded by EABAIN_05330. KEGG R02294; MetaNetX MNXR103048.
- Phosphate + Nicotinate D-ribonucleoside → H+ + Ribose 1-phosphate + Niacin in the cytosol. Nicotinate D-ribonucleoside:orthophosphate ribosyltransferase (EC 2.4.2.1), encoded by EABAIN_05330. KEGG R02295; MetaNetX MNXR102011.
- Phosphate + Xanthosine → Ribose 1-phosphate + XAN in the cytosol. Xanthosine:orthophosphate ribosyltransferase (EC 2.4.2.1), encoded by EABAIN_05330. KEGG R02297; MetaNetX MNXR103349.
- PRPP + XAN → PPi + H+ + XMP in the cytosol. XMP:pyrophosphate phosphoribosyltransferase (EC 2.4.2.22), encoded by EABAIN_00100 or EABAIN_06105 or EABAIN_07840. KEGG R02142; MetaNetX MNXR105243.
- PRPP + Mercaptopurine ⇌ PPi + 6-Thioinosine 5'-monophosphate in the cytosol. 6-thioinosine 5'-monophosphate:diphosphate phospho-D-ribosyltransferase (EC 2.4.2.8), encoded by EABAIN_00100 or EABAIN_07840. KEGG R08237; MetaNetX MNXR95099.
- PRPP + 6-Methylmercaptopurine → PPi + 6-Methylthioinosine-5'-monophosphate in the cytosol. 6-methylthiopurine 5'-monophosphate ribonucleotide:diphosphate phospho-D-ribosyltransferase (EC 2.4.2.8), encoded by EABAIN_00100 or EABAIN_07840. KEGG R08238; MetaNetX MNXR111796.
- PRPP + Thioguanine ⇌ PPi + 6-Thioguanosine monophosphate in the cytosol. 6-thioguanosine monophosphate:diphosphate phospho-D-ribosyltransferase (EC 2.4.2.8), encoded by EABAIN_00100 or EABAIN_07840. KEGG R08245; MetaNetX MNXR104799.

Genes: EABAIN_00100, EABAIN_03250, EABAIN_07840, EABAIN_06105, EABAIN_05330, EABAIN_07435